AGORA2 Bifidobacterium breve DSM 20213: CoA synthesis
Organism: Bifidobacterium breve DSM 20213
9 reactions and 7 genes.

reaction | equation | compartment | EC | gene rule | PMID
2 dehydropantoate formaldehyde lyase 3 methyl 2 oxobutanoate forming | 2-Dehydropantoate <-> 3-methyl-2-oxobutanoate + formaldehyde | cytosol | - | purH | -
acyl-carrier protein synthase | apoprotein + CoA -> acyl carrier protein + H+ + adenosine 3,5-bismonophosphate(4-) | cytosol | 2.7.8.7 | BBBR_RS01540 | -
2 dehydropantoate 2 reductase | 2-Dehydropantoate + H+ + NADPH <-> NADP+ + (R)-Pantoate | cytosol | 1.1.1.169 | ilvC or ilvC or ilvC or ilvC | -
Pantothenate Kinase | ATP + (R)-Pantothenate -> D-4-Phosphopantothenate + ADP + H+ | cytosol | 2.7.1.33 | 518634.7.528_9.peg or 518634.7.529_9.peg | -
Phosphopantothenate-Cysteine Ligase | D-4-Phosphopantothenate + ATP + L-cysteine -> N-((R)-4-Phosphopantothenoyl)-L-cysteine + AMP + H+ + Diphosphate | cytosol | 6.3.2.-, 6.3.2.5 | - | -
Phosphopantothenoylcysteine Decarboxylase | N-((R)-4-Phosphopantothenoyl)-L-cysteine + H+ -> CO2 + Pantetheine 4-phosphate | cytosol | 4.1.1.36 | - | -
Phosphopantetheine Adenylyltransferase (Ec 2.7.7.3) | ATP + H+ + Pantetheine 4-phosphate -> Dephospho-CoA + Diphosphate | cytosol | - | 518634.7.406_15.peg | -
Dephospho Coenzyme A Kinase | ATP + Dephospho-CoA -> ADP + CoA + H+ | cytosol | 2.7.1.24 | 518634.7.782_12.peg | -
ATP:Pantothenate 4-Phosphotransferase | ATP + pantetheine <-> ADP + H+ + Pantetheine 4-phosphate | cytosol | 2.7.1.33 | 518634.7.528_9.peg or 518634.7.529_9.peg | -

Genes: purH, BBBR_RS01540, 518634.7.782_12.peg, ilvC, 518634.7.528_9.peg, 518634.7.529_9.peg, 518634.7.406_15.peg